Sphingolipid metabolism in Streptococcus sanguinis SK353
Subsystem of AGORA2 Streptococcus sanguinis SK353, a genome-scale metabolic model of Streptococcus sanguinis SK353, version 2.01. It holds 9 reactions and 10 genes.

1. N-Acetyl-D-galactosaminyl-(N-acetylneuraminyl)-D-galactosyl-D-glucosylceramide Hydrolase (AGAGGCERH)
   N-Acetyl-D-galactosaminyl-1,4-beta-N-acetylneuraminyl-2,3-alpha-D- galactosyl-1,4-beta-D-glucosylceramide + H2O ⇌ N-acetylneuraminate + GA2  (cytosol)
   Genes: HMPREF9388_RS04010 or HMPREF9388_RS07505

2. (N-Acetylneuraminyl)-D-galactosyl-D-glucosylceramide hydrolase (DGALGCH)
   beta-D-Galactosyl-1,4-beta-D-glucosylceramide + N-acetylneuraminate ⇌ alpha-N-acetylneuraminosyl-(2->3)-beta-D-galactosyl-(1->4)-beta-D-glucosylceramide(1-) + H2O  (cytosol)
   Genes: HMPREF9388_RS07505 or HMPREF9388_RS04010

3. beta-D-Galactosyl-1,4-beta-D-glucosylceramide galactohydrolase (BGBGCGH)
   beta-D-Galactosyl-1,4-beta-D-glucosylceramide + H2O ⇌ D-Galactose + D-glucosyl-N-acylsphingosine  (cytosol)
   Genes: HMPREF9388_RS03510 or WP_032915048.1 or WP_002898518.1 or HMPREF9388_RS02440

4. beta-D-Galactosyl-1,4-beta-D-glucosylceramide galactohydrolase (BGSLGCGH)
   beta-D-Galactosyl-1,4-beta-D-glucosylceramide + H2O ⇌ beta D-Galactose + D-glucosyl-N-acylsphingosine  (cytosol)
   Genes: HMPREF9388_RS02440 or HMPREF9388_RS03510 or WP_032915048.1 or WP_002898518.1

5. Sphingomyelin Phosphodiesterase (HMR_0795), EC 3.1.4.12
   H2O + sphingomyelin betaine → choline phosphate(1-) + N-acylsphingosine + H+  (cytosol)
   Genes: WP_002898555.1 or HMPREF9388_RS03390

6. Ceramide Glucosyltransferase (HMR_0761), EC 2.4.1.80
   N-acylsphingosine + UDPglucose → D-glucosyl-N-acylsphingosine + H+ + UDP  (cytosol)
   Genes: WP_002897421.1

7. Sialidase, Cytosol (Neu2) (NEU21)
   N-acetylneuraminosyl-D-galactosyl-N-acetyl-D-galactosaminyl-(N-acetylneuraminosyl)-D-galactosyl-D-glucosylceramide dianion + H2O → N-acetylneuraminate + ganglioside GM1  (cytosol)
   Genes: HMPREF9388_RS07505 or HMPREF9388_RS04010

8. Sphingolipid Long Chain Base Kinase (Sphinganine) (SLCBK1), EC 2.7.1.91
   ATP + sphinganine(1+) → ADP + H+ + (2S,3R)-2-azaniumyl-3-hydroxyoctadecyl phosphate  (cytosol)
   Genes: HMPREF9388_RS10490
   KEGG R02976; MetaNetX MNXR104439

9. Sphingosine Kinase 2 (SPHK21c), EC 2.7.1.91
   ATP + sphingosine(1+) → ADP + H+ + sphingosine 1-phosphate(1-)  (cytosol)
   Genes: HMPREF9388_RS10490
   MetaNetX MNXR104485

Genes: HMPREF9388_RS04010, HMPREF9388_RS07505, HMPREF9388_RS03510, WP_032915048.1, WP_002898518.1, HMPREF9388_RS02440, WP_002897421.1, WP_002898555.1, HMPREF9388_RS03390, HMPREF9388_RS10490